ASYNPD (opencobra/COBRA.papers): Tryptophan metabolism
Organism: Homo sapiens
15 reactions and 23 genes.

1. 2-Oxoadipate Shuttle (Cytosol/Mitochondria)
   2-Oxoglutarate [mitochondrion] + 2-Oxoadipate [cytosol] <-> 2-Oxoglutarate [cytosol] + 2-Oxoadipate [mitochondrion]
   Genes: SLC25A21
   Evidence: PMID 11083877
   Note: SAB PMID 11083877

2. L-Kynurenine:2-Oxoglutarate Aminotransferase, EC 2.6.1.7
   2-Oxoglutarate + L-Kynurenine -> L-Glutamate + 4-(2-Aminophenyl)-2,4-Dioxobutanoate  (cytosol)
   Genes: AADAT or KYAT1 or AADAT
   Evidence: PMID 15016471

3. 4- (2-Aminophenyl)-2, 4-Dioxobutanoate Dehydratase, EC 2.6.1.64
   4-(2-Aminophenyl)-2,4-Dioxobutanoate -> H2O + Kynurenic Acid  (cytosol)
   Evidence: PMID 15016471, 16008534
   Note: SAB  name is a guess

4. Kynurenine-Oxoglutarate Transaminase, EC 2.6.1.7
   2-Oxoglutarate + L-Kynurenine <-> H2O + L-Glutamate + Kynurenic Acid  (cytosol)
   Genes: KYAT1
   Evidence: PMID 10756023
   Note: IT - removed H[c] on right hand side

5. Acetyl Coenzyme A C-Acetyltransferase, Mitochondrial, EC 2.3.1.9
   2 Acetyl Coenzyme A -> CoA + Acetoacetyl Coenzyme A  (mitochondrion)
   Genes: (HADHA and HADHB) or ACAT1

6. 3-Hydroxyacyl Coenzyme A Dehydrogenase (Acetoacetyl Coenzyme A), Mitochondrial, EC 1.1.1.35
   H+ + NADH + Acetoacetyl Coenzyme A <-> NAD+ + (S)-3-Hydroxybutanoyl Coenzyme A  (mitochondrion)
   Genes: (HSD17B10) or (HADH) or (HADHA and HADHB)
   Evidence: PMID 17143551, 17143552
   Note: Same as EC 1.1.1.157 SAB mito. some physiological

7. 3-Hydroxyacyl Coenzyme A Dehydratase (3-Hydroxybutanoyl Coenzyme A), Mitochondrial, EC 4.2.1.17
   (S)-3-Hydroxybutanoyl Coenzyme A <-> H2O + Crotonoyl Coenzyme A  (mitochondrion)
   Genes: AUH or (HADHA and HADHB) or ECHS1
   Evidence: PMID 7558027

8. Melatonin:NADP Oxidoreductase, EC 1.14.14.1
   Oxygen + H+ + NADPH + Melatonin -> H2O + NADP+ + 6-Hydroxymelatonin  (cytosol)
   Genes: CYP2C19 or CYP1A1 or CYP1B1 or CYP1A2
   Evidence: PMID 15616152
   Note: SAB made up name

9. RE2426, EC 3.4.21.59
   H2O + Melatonin <-> 2 H+ + 6-Hydroxymelatonin  (cytosol)
   Evidence: PMID 12044950

10. L-Tryptophan, Tetrahydrobiopterin:Oxygen Oxidoreductase (5-Hydroxylating), EC 1.14.16.4
   Oxygen + 5,6,7,8-Tetrahydrobiopterin + L-Tryptophan -> 5-Hydroxy-L-Tryptophan + 4A-Hydroxytetrahydrobiopterin  (cytosol)
   Genes: TPH1 or TPH2
   Evidence: PMID 10727395, 12379098
   Note: SAB unlumped version of TRPHYDRO1

11. 5-Hydroxy-L-Tryptophan Decarboxy-Lyase, EC 4.1.1.28
   H+ + 5-Hydroxy-L-Tryptophan -> CO2 + Serotonin  (cytosol)
   Genes: DDC
   Evidence: PMID 1540578

12. L-Tryptophan:Oxygen 2, 3-Oxidoreductase (Decyclizing), EC 1.13.11.11
   Oxygen + L-Tryptophan -> N-Formyl-L-Kynurenine  (cytosol)
   Genes: TDO2 or IDO2 or IDO1
   Evidence: PMID 8666386

13. N-Formyl-L-Kynurenine Amidohydrolase, EC 3.5.1.9
   H2O + N-Formyl-L-Kynurenine -> H+ + Formate + L-Kynurenine  (cytosol)
   Genes: AFMID

14. Glutaryl Coenzyme A: (Acceptor) 2, 3-Oxidoreductase (Decarboxylating), EC 1.3.99.7
   H+ + Glutaryl Coenzyme A + Ubiquinone-10 -> CO2 + Crotonoyl Coenzyme A + Ubiquinol-10  (mitochondrion)
   Genes: GCDH
   Evidence: PMID 3081514

15. Acetyl Coenzyme A C-Acetyltransferase, EC 2.3.1.9
   2 Acetyl Coenzyme A <-> CoA + Acetoacetyl Coenzyme A  (cytosol)
   Genes: ACAT2
   Note: JLR- reversible form of ACACT1